# Cardiolipin Biosynthesis CL(15:0/a-15:0/17:0/i-21:0) (SMP0222357)

Organism: Homo sapiens
Category: Metabolite Pathway / Metabolic

## Description
Cardiolipin (CL) is an important component of the inner mitochondrial membrane where it constitutes about 20% of the total lipid composition. It is essential for the optimal function of numerous enzymes that are involved in mitochondrial energy metabolism (Wikipedia). Cardiolipin biosynthesis occurs mainly in the mitochondria, but there also exists an alternative synthesis route for CDP-diacylglycerol that takes place in the endoplasmic reticulum. This second route may supplement this pathway. All membrane-localized enzymes are coloured dark green in the image. First, dihydroxyacetone phosphate (or glycerone phosphate) from glycolysis is used by the cytosolic enzyme glycerol-3-phosphate dehydrogenase [NAD(+)] to synthesize sn-glycerol 3-phosphate. Second, the mitochondrial outer membrane enzyme glycerol-3-phosphate acyltransferase esterifies an acyl-group to the sn-1 position of sn-glycerol 3-phosphate to form 1-acyl-sn-glycerol 3-phosphate (lysophosphatidic acid or LPA). Third, the enzyme 1-acyl-sn-glycerol-3-phosphate acyltransferase converts LPA into phosphatidic acid (PA or 1,2-diacyl-sn-glycerol 3-phosphate) by esterifying an acyl-group to the sn-2 position of the glycerol backbone. PA is then transferred to the inner mitochondrial membrane to continue cardiolipin synthesis. Fourth, magnesium-dependent phosphatidate cytidylyltransferase catalyzes the conversion of PA into CDP-diacylglycerol. Fifth, CDP-diacylglycerol--glycerol-3-phosphate 3-phosphatidyltransferase synthesizes phosphatidylglycerophosphate (PGP). Sixth, phosphatidylglycerophosphatase and protein-tyrosine phosphatase dephosphorylates PGP to form phosphatidylglycerol (PG). Last, cardiolipin synthase catalyzes the synthesis of cardiolipin by transferring a phosphatidyl group from a second CDP-diacylglycerol to PG. It requires a divalent metal cation cofactor.

## Reactions among these elements
1. Dihydroxyacetone phosphate + NADH => Glycerol 3-phosphate + NAD; enzyme: Glycerol-3-phosphate dehydrogenase [NAD(+)], cytoplasmic (GPD1)
2. CDP-DG(15:0/15:0) + Glycerol 3-phosphate => PGP(15:0/15:0) + Cytidine monophosphate; enzyme: CDP-diacylglycerol--glycerol-3-phosphate 3-phosphatidyltransferase, mitochondrial

## Proteins
Glycerol-3-phosphate dehydrogenase [NAD(+)], cytoplasmic (GPD1, P21695); 1-Acyl-sn-glycerol-3-phosphate acyltransferase epsilon (AGPAT5, Q9NUQ2); Phosphatidate cytidylyltransferase 2 (CDS2, O95674); CDP-diacylglycerol--glycerol-3-phosphate 3-phosphatidyltransferase, mitochondrial (PGS1, Q32NB8); Phosphatidylglycerophosphatase and protein-tyrosine phosphatase 1 (PTPMT1, Q8WUK0); Cardiolipin synthase (CRLS1, Q9UJA2); Glycerol-3-phosphate acyltransferase

## Genes in the diagram
GPAM

## Metabolites
CDP-DG(15:0/15:0); Coenzyme A; Cytidine monophosphate; Cytidine triphosphate; Dihydroxyacetone phosphate; Glycerol 3-phosphate; Hydrogen Ion; LysoPA(15:0/0:0); NAD; NADH; Oleoyl-CoA; PA(15:0/15:0); PG(16:0/16:0); PGP(15:0/15:0); Phosphate; Pyrophosphate; Tetradecanoyl-CoA ; Water

## References
PMID 16678169, PMID 21173190, PMID 22409430, PMID 16460752, PMID 24549054, PMID 7772607, PMID 14702039, PMID 17974005